Path2Models BMID000000142662: Lipoic acid metabolism
Organism: Corynebacterium pseudotuberculosis (strain I19)
4 reactions and 2 genes.
The model assigns no subsystems; reactions are grouped by the KEGG pathway of their KEGG reaction, so a group may be only a fragment of its pathway. Arrows are two-way because the pipeline did not curate directions.

1. protein N6-(octanoyl)lysine:sulfur sulfurtransferase (MNXR60506_i), EC 2.8.1.8
   2 5'-deoxyadenosine + 2 L-methionine zwitterion + a [lipoyl-carrier protein] N6-lipoyl-L-lysine <=> 2 S-adenosyl-L-methionine + Protein N6-(octanoyl)lysine + 2 a sulfur acceptor  (intracellular)
   Genes: CpI19_1447

2. octanoyl-[acp]:protein N6-octanoyltransferase (MNXR48828_i), EC 2.3.1.181
   apoprotein + octanoyl-[acyl-carrier protein] <=> Protein N6-(octanoyl)lysine + holo-[acyl-carrier protein]  (intracellular)
   Genes: CpI19_1446

3. lipoyl-[acp]:protein N6-lipoyltransferase (MNXR60508_i), EC 2.3.1.181
   holo-[acyl-carrier protein] + a [lipoyl-carrier protein] N6-lipoyl-L-lysine <=> Lipoyl-[acp] + apoprotein  (intracellular)
   Genes: CpI19_1446

4. octanoyl-[acp]:sulfur sulfurtransferase (MNXR60507_i), EC 2.8.1.8
   2 5'-deoxyadenosine + 2 L-methionine zwitterion + Lipoyl-[acp] <=> 2 S-adenosyl-L-methionine + 2 a sulfur acceptor + octanoyl-[acyl-carrier protein]  (intracellular)
   Genes: CpI19_1447